AGORA 1.03 Streptococcus pneumoniae G54: Inositol phosphate metabolism
Organism: Streptococcus pneumoniae G54
3 reactions and 1 gene.

reaction | equation | compartment | EC | gene rule | PMID
MI1PP: Myo-Inositol 1-Phosphatase | Water + 1D-myo-inositol 1-phosphate(2-) => myo-inositol + hydrogenphosphate | cytosol | 3.1.3.25 | g.1878.peg.862 | -
MI3PP: Myo-Inositol 3-Phosphatase | Water + 1D-myo-inositol 3-phosphate(2-) => myo-inositol + hydrogenphosphate | cytosol | 3.1.3.25 | g.1878.peg.862 | -
MI4PP: Myo-Inositol 4-Phosphatase | Water + 1D-myo-inositol 4-phosphate(2-) => myo-inositol + hydrogenphosphate | cytosol | 3.1.3.25 | g.1878.peg.862 | -